Pathway: Biosynthesis of cofactors - Burkholderia plantarii PG1 (part 2 of 2)
KEGG pathway bgp01240
Organism: Burkholderia plantarii PG1 (Prokaryotes > Bacteria > Betaproteobacteria > Burkholderia)
The steps and any description are KEGG's general ones. This genome's genes are matched to them by orthology.

Glutathione biosynthesis, glutamate => glutathione (module M00118, complete in this genome)
1. L-Glutamate => gamma-L-Glutamyl-L-cysteine. ATP + L-Glutamate + L-Cysteine <=> ADP + Orthophosphate + gamma-L-Glutamyl-L-cysteine (R00894, EC 6.3.2.2). Catalysed by glutamate---cysteine ligase: BGL_1c33620, gshA (BGL_1c36160).
2. gamma-L-Glutamyl-L-cysteine => Glutathione. ATP + gamma-L-Glutamyl-L-cysteine + Glycine <=> ADP + Orthophosphate + Glutathione (R00497, EC 6.3.2.3). Catalysed by glutathione synthase: BGL_1c33610.

Cobalamin biosynthesis, anaerobic, uroporphyrinogen III => sirohydrochlorin => cobyrinate a,c-diamide (module M00924, partly present)
1. Uroporphyrinogen III => Precorrin 2. Reaction R03194 (cysG, cobA, BGL_1c29430), as in step 1 of module M00925.
2. Precorrin 2 => Sirohydrochlorin. Reaction R03947. No gene is listed for this step.
3. Sirohydrochlorin => Cobalt-sirohydrochlorin. Sirohydrochlorin + Cobalt ion <=> Cobalt-sirohydrochlorin + 2 H+ (R05807, EC 4.99.1.3). Catalysed by sirohydrochlorin cobaltochelatase: cbiX (BGL_1c29870).
4. Cobalt-sirohydrochlorin => Cobalt-factor III. Cobalt-sirohydrochlorin + S-Adenosyl-L-methionine <=> Cobalt-factor III + S-Adenosyl-L-homocysteine (R05808, EC 2.1.1.151). Catalysed by precorrin-2/cobalt-factor-2 C20-methyltransferase: cobI.
5. Cobalt-factor III => Cobalt-precorrin 4. S-Adenosyl-L-methionine + Cobalt-factor III + Reduced acceptor <=> S-Adenosyl-L-homocysteine + Cobalt-precorrin 4 + Acceptor (R11580, EC 2.1.1.272). Catalysed by cobalt-precorrin 5A hydrolase / cobalt-factor III methyltransferase / precorrin-3B C17-methyltransferase: cobJ.
6. Cobalt-precorrin 4 => Cobalt-precorrin 5A. Cobalt-precorrin 4 + S-Adenosyl-L-methionine <=> Cobalt-precorrin 5A + S-Adenosyl-L-homocysteine (R05810, EC 2.1.1.271). Catalysed by precorrin-4/cobalt-precorrin-4 C11-methyltransferase: cobM.
7. Cobalt-precorrin 5A => Cobalt-precorrin 5B. Cobalt-precorrin 5A + H2O <=> Cobalt-precorrin 5B + Acetaldehyde (R07772, EC 3.7.1.12). Catalysed by cobalt-precorrin 5A hydrolase: cbiG (BGL_1c18340); cobalt-precorrin 5A hydrolase / cobalt-factor III methyltransferase / precorrin-3B C17-methyltransferase: cobJ.
8. Cobalt-precorrin 5B => Cobalt-precorrin 6. Reaction R07773. No gene is listed for this step.
9. Cobalt-precorrin 6 => Cobalt-dihydro-precorrin 6. Cobalt-precorrin 6 + NADH + H+ <=> Cobalt-dihydro-precorrin 6 + NAD+ (R05812, EC 1.3.1.106). Catalysed by precorrin-6A/cobalt-precorrin-6A reductase: cobK.
10. Cobalt-dihydro-precorrin 6 => Cobalt-precorrin 7. Cobalt-dihydro-precorrin 6 + S-Adenosyl-L-methionine <=> Cobalt-precorrin 7 + S-Adenosyl-L-homocysteine + CO2 (R07774, EC 2.1.1.196). Catalysed by precorrin-6B C5,15-methyltransferase / cobalt-precorrin-6B C5,C15-methyltransferase: cobL.
11. Cobalt-precorrin 7 => Cobalt-precorrin 8. Cobalt-precorrin 7 + S-Adenosyl-L-methionine <=> Cobalt-precorrin 8 + S-Adenosyl-L-homocysteine (R07775, EC 2.1.1.289). Catalysed by precorrin-6B C5,15-methyltransferase / cobalt-precorrin-6B C5,C15-methyltransferase: cobL.
12. Cobalt-precorrin 8 <=> Cobyrinate (R05814, EC 5.4.99.60). Catalysed by precorrin-8X/cobalt-precorrin-8 methylmutase: cobH.
13. Cobyrinate => Cob(II)yrinate a,c diamide. Cobyrinate + 2 L-Glutamine + 2 ATP + 2 H2O <=> Cob(II)yrinate a,c diamide + 2 L-Glutamate + 2 ADP + 2 Orthophosphate (R05815, EC 6.3.5.11). Catalysed by cobyrinic acid a,c-diamide synthase: cobB.

Riboflavin biosynthesis, plants and bacteria, GTP => riboflavin/FMN/FAD (module M00125, partly present)
1. GTP => 2,5-Diamino-6-(5-phospho-D-ribosylamino)pyrimidin-4(3H)-one. GTP + 4 H2O <=> Formate + 2,5-Diamino-6-(5-phospho-D-ribosylamino)pyrimidin-4(3H)-one + 2 Orthophosphate (R00425, EC 3.5.4.25). Catalysed by GTP cyclohydrolase II: BGL_2c09530; 3,4-dihydroxy 2-butanone 4-phosphate synthase / GTP cyclohydrolase II: ribB (BGL_1c07860).
2. 2,5-Diamino-6-(5-phospho-D-ribosylamino)pyrimidin-4(3H)-one => 5-Amino-6-(5'-phosphoribosylamino)uracil. 2,5-Diamino-6-(5-phospho-D-ribosylamino)pyrimidin-4(3H)-one + H2O <=> 5-Amino-6-(5'-phosphoribosylamino)uracil + Ammonia (R03459, EC 3.5.4.26). Catalysed by diaminohydroxyphosphoribosylaminopyrimidine deaminase / 5-amino-6-(5-phosphoribosylamino)uracil reductase: ribD (BGL_1c08150).
3. 5-Amino-6-(5'-phosphoribosylamino)uracil => 5-Amino-6-(5'-phospho-D-ribitylamino)uracil. 5-Amino-6-(5'-phospho-D-ribitylamino)uracil + NADP+ <=> 5-Amino-6-(5'-phosphoribosylamino)uracil + NADPH + H+ (R03458, EC 1.1.1.193). Catalysed by diaminohydroxyphosphoribosylaminopyrimidine deaminase / 5-amino-6-(5-phosphoribosylamino)uracil reductase: ribD.
4. 5-Amino-6-(5'-phospho-D-ribitylamino)uracil => 5-Amino-6-(1-D-ribitylamino)uracil. Reaction R07280. No gene is listed for this step.
5. New starting compound: D-Ribulose 5-phosphate => L-3,4-Dihydroxybutan-2-one 4-phosphate. D-Ribulose 5-phosphate <=> L-3,4-Dihydroxybutan-2-one 4-phosphate + Formate (R07281, EC 4.1.99.12). Catalysed by 3,4-dihydroxy 2-butanone 4-phosphate synthase / GTP cyclohydrolase II: ribB.
6. 5-Amino-6-(1-D-ribitylamino)uracil + L-3,4-Dihydroxybutan-2-one 4-phosphate => 6,7-Dimethyl-8-(D-ribityl)lumazine. 5-Amino-6-(1-D-ribitylamino)uracil + L-3,4-Dihydroxybutan-2-one 4-phosphate <=> 6,7-Dimethyl-8-(D-ribityl)lumazine + 2 H2O + Orthophosphate (R04457, EC 2.5.1.78). Catalysed by 6,7-dimethyl-8-ribityllumazine synthase: ribH (BGL_1c07850), ribH (BGL_2c14510).
7. 6,7-Dimethyl-8-(D-ribityl)lumazine => Riboflavin. 2 6,7-Dimethyl-8-(D-ribityl)lumazine <=> Riboflavin + 5-Amino-6-(1-D-ribitylamino)uracil (R00066, EC 2.5.1.9). Catalysed by riboflavin synthase: ribE (BGL_1c08140).
8. Riboflavin => FMN. ATP + Riboflavin <=> ADP + FMN (R00549, EC 2.7.1.26). Catalysed by riboflavin kinase / FMN adenylyltransferase: BGL_1c30180.
9. FMN => FAD. ATP + FMN <=> Diphosphate + FAD (R00161, EC 2.7.7.2). Catalysed by riboflavin kinase / FMN adenylyltransferase: BGL_1c30180.

Pimeloyl-ACP biosynthesis, BioC-BioH pathway, malonyl-ACP => pimeloyl-ACP (module M00572, partly present)
1. Malonyl-[acyl-carrier protein] => Malonyl-[acp] methyl ester. S-Adenosyl-L-methionine + Malonyl-[acyl-carrier protein] <=> S-Adenosyl-L-homocysteine + Malonyl-[acp] methyl ester (R09543, EC 2.1.1.197). Catalysed by malonyl-CoA O-methyltransferase: BGL_1c33470.
2. Malonyl-[acp] methyl ester => 3-Ketoglutaryl-[acp] methyl ester. Malonyl-[acp] methyl ester + Malonyl-[acyl-carrier protein] <=> 3-Ketoglutaryl-[acp] methyl ester + CO2 + Acyl-carrier protein (R10115, EC 2.3.1.179, 2.3.1.41). Catalysed by 3-oxoacyl-[acyl-carrier-protein] synthase I: BGL_1c12950, fabH4 (BGL_1c12990); 3-oxoacyl-[acyl-carrier-protein] synthase II: fabF1 (BGL_1c09920), BGL_1c12980, fabF2 (BGL_1c14030), BGL_1c20310, BGL_1c20320.
3. 3-Ketoglutaryl-[acp] methyl ester => 3-Hydroxyglutaryl-[acp] methyl ester. 3-Ketoglutaryl-[acp] methyl ester + NADPH + H+ <=> 3-Hydroxyglutaryl-[acp] methyl ester + NADP+ (R10116, EC 1.1.1.100). Catalysed by 3-oxoacyl-[acyl-carrier protein] reductase: fabG1 (BGL_1c09900), fabG2 (BGL_1c12970), fabG4 (BGL_1c19530), phaB (BGL_1c20260), BGL_1c22080, BGL_1c24190, BGL_1c28130, BGL_1c29400, BGL_2c03550, fabG6 (BGL_2c14390), gdh (BGL_2c18310).
4. 3-Hydroxyglutaryl-[acp] methyl ester => Enoylglutaryl-[acp] methyl ester. 3-Hydroxyglutaryl-[acp] methyl ester <=> Enoylglutaryl-[acp] methyl ester + H2O (R10117, EC 4.2.1.59). Catalysed by 3-hydroxyacyl-[acyl-carrier-protein] dehydratase: BGL_1c20240, fabZ (BGL_1c24500).
5. Enoylglutaryl-[acp] methyl ester => Glutaryl-[acp] methyl ester. Reaction R10118. No gene is listed for this step.
6. Glutaryl-[acp] methyl ester => 3-Ketopimeloyl-[acp] methyl ester. Glutaryl-[acp] methyl ester + Malonyl-[acyl-carrier protein] <=> 3-Ketopimeloyl-[acp] methyl ester + CO2 + Acyl-carrier protein (R10119, EC 2.3.1.179, 2.3.1.41). Catalysed by 3-oxoacyl-[acyl-carrier-protein] synthase I: BGL_1c12950, fabH4; 3-oxoacyl-[acyl-carrier-protein] synthase II: fabF1, BGL_1c12980, fabF2, BGL_1c20310, BGL_1c20320.
7. 3-Ketopimeloyl-[acp] methyl ester => 3-Hydroxypimeloyl-[acp] methyl ester. 3-Ketopimeloyl-[acp] methyl ester + NADPH + H+ <=> 3-Hydroxypimeloyl-[acp] methyl ester + NADP+ (R10120, EC 1.1.1.100). Catalysed by 3-oxoacyl-[acyl-carrier protein] reductase: fabG1, fabG2, fabG4, phaB, BGL_1c22080, BGL_1c24190, BGL_1c28130, BGL_1c29400, BGL_2c03550, fabG6, gdh.
8. 3-Hydroxypimeloyl-[acp] methyl ester => Enoylpimeloyl-[acp] methyl ester. 3-Hydroxypimeloyl-[acp] methyl ester <=> Enoylpimeloyl-[acp] methyl ester + H2O (R10121, EC 4.2.1.59). Catalysed by 3-hydroxyacyl-[acyl-carrier-protein] dehydratase: BGL_1c20240, fabZ.
9. Enoylpimeloyl-[acp] methyl ester => Pimeloyl-[acyl-carrier protein] methyl ester. Reaction R10122. No gene is listed for this step.
10. Pimeloyl-[acyl-carrier protein] methyl ester => Pimeloyl-[acyl-carrier protein]. Reaction R09725. No gene is listed for this step.

NAD biosynthesis, tryptophan => quinolinate => NAD (module M00912, partly present)
1. L-Tryptophan => L-Formylkynurenine. L-Tryptophan + Oxygen <=> L-Formylkynurenine (R00678, EC 1.13.11.11). Catalysed by tryptophan 2,3-dioxygenase: kynA (BGL_1c30840).
2. L-Formylkynurenine => L-Kynurenine. L-Formylkynurenine + H2O <=> Formate + L-Kynurenine (R01959, EC 3.5.1.9). Catalysed by arylformamidase: kynB (BGL_1c30820).
3. L-Kynurenine => 3-Hydroxy-L-kynurenine. Reaction R01960. No gene is listed for this step.
4. 3-Hydroxy-L-kynurenine => 3-Hydroxyanthranilate. 3-Hydroxy-L-kynurenine + H2O <=> 3-Hydroxyanthranilate + L-Alanine (R02668, EC 3.7.1.3). Catalysed by kynureninase: kynU (BGL_1c30830).
5. 3-Hydroxyanthranilate => 2-Amino-3-carboxymuconate semialdehyde. Reaction R02665. No gene is listed for this step.
6. 2-Amino-3-carboxymuconate semialdehyde => Quinolinate. Quinolinate + H2O <=> 2-Amino-3-carboxymuconate semialdehyde (R04293). Non-enzymatic.
7. Quinolinate => Nicotinate D-ribonucleotide. Reaction R03348 (nadC), as in step 3 of module M00115.
8. Nicotinate D-ribonucleotide => Deamino-NAD+. Reaction R03005 (BGL_1c28180), as in step 4 of module M00115.
9. Deamino-NAD+ => NAD+. Reaction R00189 (nadE), as in step 5 of module M00115. Alternatively: Reaction R00257 (nadE, BGL_2c00980), as in step 5 of module M00115.

De novo pyrimidine biosynthesis, glutamine (+ PRPP) => UMP (module M00051, partly present)
1. L-Glutamine => Carbamoyl phosphate. 2 ATP + L-Glutamine + HCO3- + H2O <=> 2 ADP + Orthophosphate + L-Glutamate + Carbamoyl phosphate (R00575, EC 6.3.5.5). Catalysed by carbamoyl-phosphate synthase large subunit: BGL_1c12300; carbamoyl-phosphate synthase small subunit: BGL_1c12260.
2. Carbamoyl phosphate => N-Carbamoyl-L-aspartate. Carbamoyl phosphate + L-Aspartate <=> Orthophosphate + N-Carbamoyl-L-aspartate (R01397, EC 2.1.3.2). Catalysed by aspartate carbamoyltransferase catalytic subunit: pyrB (BGL_1c07200), pyrB (BGL_2c09390).
3. N-Carbamoyl-L-aspartate => (S)-Dihydroorotate. (S)-Dihydroorotate + H2O <=> N-Carbamoyl-L-aspartate (R01993, EC 3.5.2.3). Catalysed by dihydroorotase: pyrC1 (BGL_1c05510), pyrC2 (BGL_1c07210).
4. (S)-Dihydroorotate => Orotate. (S)-Dihydroorotate + Quinone <=> Orotate + Hydroquinone (R01868, EC 1.3.5.2). Catalysed by dihydroorotate dehydrogenase: pyrD (BGL_1c16590).
5. Orotate + 5-Phospho-alpha-D-ribose 1-diphosphate => Orotidine 5'-phosphate. Orotidine 5'-phosphate + Diphosphate <=> Orotate + 5-Phospho-alpha-D-ribose 1-diphosphate (R01870, EC 2.4.2.10). Catalysed by orotate phosphoribosyltransferase: pyrE (BGL_1c02140).
6. Orotidine 5'-phosphate => UMP. Orotidine 5'-phosphate <=> UMP + CO2 (R00965, EC 4.1.1.23). Catalysed by orotidine-5'-phosphate decarboxylase: pyrF (BGL_1c05100).

Thiamine biosynthesis, prokaryotes, AIR (+ DXP/glycine) => TMP/TPP (module M00895, partly present)
1. Sulfur-carrier protein => Adenylyl-[sulfur-carrier protein]. Reaction R07459. No gene is listed for this step.
2. Adenylyl-[sulfur-carrier protein] => Thiocarboxy-[sulfur-carrier protein]. Reaction R07461. No gene is listed for this step.
3. New starting compound: Glycine => Iminoglycine. Glycine + Oxygen <=> Iminoglycine + Hydrogen peroxide (R07463, EC 1.4.3.19). Catalysed by glycine oxidase: thiO (BGL_1c03100).
4. 1-Deoxy-D-xylulose 5-phosphate + Iminoglycine + Thiocarboxy-[sulfur-carrier protein] => 2-[(2R,5Z)-2-Carboxy-4-methylthiazol-5(2H)-ylidene]ethyl phosphate. 1-Deoxy-D-xylulose 5-phosphate + Iminoglycine + Thiocarboxy-[sulfur-carrier protein] <=> 2-[(2R,5Z)-2-Carboxy-4-methylthiazol-5(2H)-ylidene]ethyl phosphate + Sulfur-carrier protein + 2 H2O (R10247, EC 2.8.1.10). Catalysed by thiazole synthase: thiG (BGL_1c03120).
5. 2-[(2R,5Z)-2-Carboxy-4-methylthiazol-5(2H)-ylidene]ethyl phosphate => 2-(2-Carboxy-4-methylthiazol-5-yl)ethyl phosphate. Reaction R09977. No gene is listed for this step.
6. New starting compound: Aminoimidazole ribotide => 4-Amino-2-methyl-5-(phosphooxymethyl)pyrimidine. Aminoimidazole ribotide + S-Adenosyl-L-methionine <=> 4-Amino-2-methyl-5-(phosphooxymethyl)pyrimidine + 5'-Deoxyadenosine + L-Methionine + Formate + CO (R03472, EC 4.1.99.17). Catalysed by phosphomethylpyrimidine synthase: thiC (BGL_1c10790).
7. 4-Amino-2-methyl-5-(phosphooxymethyl)pyrimidine => 4-Amino-5-hydroxymethyl-2-methylpyrimidine diphosphate. ATP + 4-Amino-2-methyl-5-(phosphooxymethyl)pyrimidine <=> ADP + 4-Amino-5-hydroxymethyl-2-methylpyrimidine diphosphate (R04509, EC 2.7.4.7). Catalysed by hydroxymethylpyrimidine/phosphomethylpyrimidine kinase: thiD (BGL_1c07140), BGL_1c24820, thiD (BGL_2c23420).
8. 4-Amino-5-hydroxymethyl-2-methylpyrimidine diphosphate + 2-(2-Carboxy-4-methylthiazol-5-yl)ethyl phosphate => Thiamin monophosphate. 4-Amino-5-hydroxymethyl-2-methylpyrimidine diphosphate + 2-(2-Carboxy-4-methylthiazol-5-yl)ethyl phosphate <=> Thiamin monophosphate + Diphosphate + CO2 (R10712, EC 2.5.1.3). Catalysed by thiamine-phosphate pyrophosphorylase: thiE (BGL_1c03130).
9. Thiamin monophosphate => Thiamin diphosphate. ATP + Thiamin monophosphate <=> ADP + Thiamin diphosphate (R00617, EC 2.7.4.16). Catalysed by thiamine-monophosphate kinase: thiL (BGL_1c05130).

Pyridoxal phosphate biosynthesis, erythrose-4P => pyridoxal-P (module M00124, partly present)
1. D-Erythrose 4-phosphate <=> 4-Phospho-D-erythronate. Reaction R01825. No gene is listed for this step.
2. 4-Phospho-D-erythronate <=> 2-Oxo-3-hydroxy-4-phosphobutanoate. Reaction R04210. No gene is listed for this step.
3. 2-Oxo-3-hydroxy-4-phosphobutanoate <=> O-Phospho-4-hydroxy-L-threonine. O-Phospho-4-hydroxy-L-threonine + 2-Oxoglutarate <=> 2-Oxo-3-hydroxy-4-phosphobutanoate + L-Glutamate (R05085, EC 2.6.1.52). Catalysed by phosphoserine aminotransferase: serC (BGL_1c09100), BGL_2c03110.
4. O-Phospho-4-hydroxy-L-threonine => 2-Amino-3-oxo-4-phosphonooxybutyrate. O-Phospho-4-hydroxy-L-threonine + NAD+ <=> 2-Amino-3-oxo-4-phosphonooxybutyrate + NADH + H+ (R05681, EC 1.1.1.262). Catalysed by 4-hydroxythreonine-4-phosphate dehydrogenase: BGL_1c32230.
5. 2-Amino-3-oxo-4-phosphonooxybutyrate => 3-Amino-2-oxopropyl phosphate. 2-Amino-3-oxo-4-phosphonooxybutyrate <=> 3-Amino-2-oxopropyl phosphate + CO2 (R07406, EC 1.1.1.262). Catalysed by 4-hydroxythreonine-4-phosphate dehydrogenase: BGL_1c32230.
6. 3-Amino-2-oxopropyl phosphate => Pyridoxine phosphate. 3-Amino-2-oxopropyl phosphate + 1-Deoxy-D-xylulose 5-phosphate <=> Pyridoxine phosphate + Orthophosphate + 2 H2O (R05838, EC 2.6.99.2). Catalysed by pyridoxine 5-phosphate synthase: pdxJ (BGL_1c10040).
7. Pyridoxine phosphate => Pyridoxal phosphate. Pyridoxine phosphate + Oxygen <=> Hydrogen peroxide + Pyridoxal phosphate (R00278, EC 1.4.3.5). Catalysed by pyridoxamine 5'-phosphate oxidase: pdxH (BGL_1c30750), BGL_2c02070.

C1-unit interconversion, prokaryotes (module M00140, partly present)
1. Tetrahydrofolate => 5,10-Methylenetetrahydrofolate. 5,10-Methylenetetrahydrofolate + Glycine + H2O <=> Tetrahydrofolate + L-Serine (R00945, EC 2.1.2.1). Catalysed by glycine hydroxymethyltransferase: glyA (BGL_1c06720), BGL_2c03770.
2. 5,10-Methylenetetrahydrofolate <=> 5,10-Methenyltetrahydrofolate. 5,10-Methylenetetrahydrofolate + NADP+ <=> 5,10-Methenyltetrahydrofolate + NADPH (R01220, EC 1.5.1.5). Catalysed by methylenetetrahydrofolate dehydrogenase (NADP+) / methenyltetrahydrofolate cyclohydrolase: BGL_1c26390.
3. 5,10-Methenyltetrahydrofolate <=> 10-Formyltetrahydrofolate. 5,10-Methenyltetrahydrofolate + H2O <=> 10-Formyltetrahydrofolate + H+ (R01655, EC 3.5.4.9). Catalysed by methylenetetrahydrofolate dehydrogenase (NADP+) / methenyltetrahydrofolate cyclohydrolase: BGL_1c26390.
4. 10-Formyltetrahydrofolate => Tetrahydrofolate. Reaction R00943. No gene is listed for this step.

Further reactions
  Demethylmenaquinol => Menaquinol. Demethylmenaquinol + S-Adenosyl-L-methionine <=> Menaquinol + S-Adenosyl-L-homocysteine (R09736, EC 2.1.1.163). Catalysed by demethylmenaquinone methyltransferase / 2-methoxy-6-polyprenyl-1,4-benzoquinol methylase: ubiE.
  Coproporphyrin III => Fe-coproporphyrin III. Fe-coproporphyrin III + 2 H+ <=> Coproporphyrin III + Fe2+ (R11329, EC 4.99.1.9). Catalysed by protoporphyrin/coproporphyrin ferrochelatase: hemH.
  D-Glucose 1-phosphate => UDP-glucose. UTP + D-Glucose 1-phosphate <=> Diphosphate + UDP-glucose (R00289, EC 2.7.7.9). Catalysed by UTP--glucose-1-phosphate uridylyltransferase: gtaB (BGL_1c15390), galU (BGL_1c19230), galU (BGL_2c17850).
  UDP-glucose => UDP-glucuronate. UDP-glucose + H2O + 2 NAD+ <=> UDP-glucuronate + 2 NADH + 2 H+ (R00286, EC 1.1.1.22). Catalysed by UDPglucose 6-dehydrogenase: udg (BGL_1c09190), udg (BGL_2c21990).
  L-Gulonate => L-Gulono-1,4-lactone. L-Gulono-1,4-lactone + H2O <=> L-Gulonate (R02933, EC 3.1.1.17). Catalysed by gluconolactonase: BGL_2c15030, BGL_2c18440.
  3-Aminopropanal => beta-Alanine. 3-Aminopropanal + NAD+ + H2O <=> beta-Alanine + NADH + H+ (R00904, EC 1.2.1.3). Catalysed by aldehyde dehydrogenase (NAD+): BGL_1c29390, BGL_2c16200, BGL_2c25890.
  8-Amino-7-(carboxyamino)nonanoate => Dethiobiotin. 8-Amino-7-(carboxyamino)nonanoate + ATP <=> Dethiobiotin + ADP + Orthophosphate (R12934, EC 6.3.3.3). Catalysed by dethiobiotin synthetase: bioD.
  Chorismate => 4-Amino-4-deoxychorismate. Chorismate + L-Glutamine <=> 4-Amino-4-deoxychorismate + L-Glutamate (R01716, EC 2.6.1.85). Catalysed by para-aminobenzoate synthetase / 4-amino-4-deoxychorismate lyase: pabB1 (BGL_1c06210); para-aminobenzoate synthetase: pabB2 (BGL_1c11780).
  4-Amino-4-deoxychorismate => 4-Aminobenzoate. 4-Amino-4-deoxychorismate <=> 4-Aminobenzoate + Pyruvate (R05553, EC 4.1.3.38). Catalysed by para-aminobenzoate synthetase / 4-amino-4-deoxychorismate lyase: pabB1.
  Phylloquinone => Phylloquinol. Phylloquinone + NADH + H+ <=> Phylloquinol + NAD+ (R03816, EC 1.6.5.2). Catalysed by NAD(P)H dehydrogenase (quinone): BGL_1c19100; NAD(P)H dehydrogenase (quinone): BGL_1c15530.
  Heme => Heme O. Heme + H2O + trans,trans-Farnesyl diphosphate <=> Heme O + Diphosphate (R07411, EC 2.5.1.141). Catalysed by heme o synthase: BGL_1c33360.
  Heme O => Heme A. Heme O + H2O + 2 Acceptor <=> Heme A + 2 Reduced acceptor (R07412, EC 1.17.99.9). Catalysed by heme a synthase: BGL_1c33370.
  GTP => 7,8-Dihydroneopterin 3'-triphosphate. GTP + H2O <=> 7,8-Dihydroneopterin 3'-triphosphate + Formate (R00424, EC 3.5.4.16). Catalysed by GTP cyclohydrolase IA: folE1, folE2; GTP cyclohydrolase IB: BGL_2c21440.
  7,8-Dihydroneopterin 3'-triphosphate => 6-Pyruvoyltetrahydropterin. 7,8-Dihydroneopterin 3'-triphosphate <=> 6-Pyruvoyltetrahydropterin + Triphosphate (R04286, EC 4.2.3.12). Catalysed by 6-pyruvoyltetrahydropterin/6-carboxytetrahydropterin synthase: queD (BGL_1c35870).
  4-Methyl-5-(2-phosphooxyethyl)thiazole + 4-Amino-5-hydroxymethyl-2-methylpyrimidine diphosphate => Thiamin monophosphate. 4-Amino-5-hydroxymethyl-2-methylpyrimidine diphosphate + 4-Methyl-5-(2-phosphooxyethyl)thiazole <=> Diphosphate + Thiamin monophosphate (R03223, EC 2.5.1.3). Catalysed by thiamine-phosphate pyrophosphorylase: thiE.
  Menaquinone => Menaquinol. Menaquinone + H+ + NADH <=> Menaquinol + NAD+ (R02964, EC 1.6.5.2). Catalysed by NAD(P)H dehydrogenase (quinone): BGL_1c19100; NAD(P)H dehydrogenase (quinone): BGL_1c15530.
  NAD+ => NADP+. ATP + NAD+ <=> ADP + NADP+ (R00104, EC 2.7.1.23). Catalysed by NAD+ kinase: ppnK (BGL_1c06140).
  Dihydrofolate <=> Folate. Dihydrofolate + NAD+ <=> Folate + NADH + H+ (R02235, EC 1.5.1.3). Catalysed by dihydrofolate reductase: folA.
  Folate => Tetrahydrofolate. Tetrahydrofolate + 2 NAD+ <=> Folate + 2 NADH + 2 H+ (R00937, EC 1.5.1.3). Catalysed by dihydrofolate reductase: folA.
  Tetrahydrofolate <=> THF-L-glutamate. ATP + Tetrahydrofolate + L-Glutamate <=> ADP + Orthophosphate + THF-L-glutamate (R00942, EC 6.3.2.17). Catalysed by dihydrofolate synthase / folylpolyglutamate synthase: folC.
  Folate => Tetrahydrofolate. Tetrahydrofolate + 2 NADP+ <=> Folate + 2 NADPH + 2 H+ (R00940, EC 1.5.1.3). Catalysed by dihydrofolate reductase: folA.
  Dihydrofolate <=> Folate. Dihydrofolate + NADP+ <=> Folate + NADPH + H+ (R02236, EC 1.5.1.3). Catalysed by dihydrofolate reductase: folA.
  4-Amino-5-hydroxymethyl-2-methylpyrimidine => 4-Amino-2-methyl-5-(phosphooxymethyl)pyrimidine. ATP + 4-Amino-5-hydroxymethyl-2-methylpyrimidine <=> ADP + 4-Amino-2-methyl-5-(phosphooxymethyl)pyrimidine (R03471, EC 2.7.1.49). Catalysed by hydroxymethylpyrimidine/phosphomethylpyrimidine kinase: thiD, BGL_1c24820.
  5-(2-Hydroxyethyl)-4-methylthiazole => 4-Methyl-5-(2-phosphooxyethyl)thiazole. ATP + 5-(2-Hydroxyethyl)-4-methylthiazole <=> ADP + 4-Methyl-5-(2-phosphooxyethyl)thiazole (R04448, EC 2.7.1.50). Catalysed by hydroxyethylthiazole kinase: thiM (BGL_1c18800).
  Enzyme N6-(dihydrolipoyl)lysine <=> Enzyme N6-(lipoyl)lysine. Enzyme N6-(dihydrolipoyl)lysine + NAD+ <=> Enzyme N6-(lipoyl)lysine + NADH + H+ (R07618, EC 1.8.1.4). Catalysed by dihydrolipoyl dehydrogenase: odhL (BGL_1c16200), lpdA (BGL_1c26340), lpdA (BGL_2c02430).
  Pyridoxal <=> Pyridoxal phosphate. ATP + Pyridoxal <=> ADP + Pyridoxal phosphate (R00174, EC 2.7.1.35). Catalysed by pyridoxine kinase: pdxY (BGL_1c10310).
  L-Methionine => S-Adenosyl-L-methionine. Orthophosphate + Diphosphate + S-Adenosyl-L-methionine <=> ATP + L-Methionine + H2O (R00177, EC 2.5.1.6). Catalysed by S-adenosylmethionine synthetase: BGL_1c35540.
  Nicotinamide => Nicotinate. Nicotinamide + H2O <=> Nicotinate + Ammonia (R01268, EC 3.5.1.19). Catalysed by nicotinamidase/pyrazinamidase: BGL_1c23230.
  Nicotinate => Nicotinate D-ribonucleotide. Nicotinate D-ribonucleotide + Diphosphate + ADP + Orthophosphate <=> Nicotinate + 5-Phospho-alpha-D-ribose 1-diphosphate + ATP + H2O + H+ (R01724, EC 6.3.4.21). Catalysed by nicotinate phosphoribosyltransferase: pncB (BGL_1c09680).
  Cob(I)alamin => Cobamide coenzyme. ATP + Cob(I)alamin <=> Triphosphate + Cobamide coenzyme (R01492, EC 2.5.1.17). Catalysed by cob(I)alamin adenosyltransferase: cobO1; cob(I)alamin adenosyltransferase: cobO2.
  Biopterin => Tetrahydrobiopterin. Tetrahydrobiopterin + 2 NADP+ <=> Biopterin + 2 NADPH + 2 H+ (R01812, EC 1.5.1.33). Catalysed by pteridine reductase: BGL_2c00750.
  Pyridoxine <=> Pyridoxine phosphate. ATP + Pyridoxine <=> ADP + Pyridoxine phosphate (R01909, EC 2.7.1.35). Catalysed by pyridoxine kinase: pdxY.
  3-(4-Hydroxyphenyl)pyruvate => Homogentisate. 3-(4-Hydroxyphenyl)pyruvate + Oxygen <=> Homogentisate + CO2 (R02521, EC 1.13.11.27). Catalysed by 4-hydroxyphenylpyruvate dioxygenase: hpd1 (BGL_1c02180), hpd2 (BGL_2c14050).
  L-Cysteine => [Enzyme]-S-sulfanylcysteine. [Enzyme]-cysteine + L-Cysteine <=> [Enzyme]-S-sulfanylcysteine + L-Alanine (R07460, EC 2.8.1.7). Catalysed by cysteine desulfurase: iscS (BGL_1c26260), BGL_2c20770.
  Reduced FMN => Dimethylbenzimidazole. Reduced FMN + Oxygen <=> Dimethylbenzimidazole + D-Erythrose 4-phosphate + H2O (R09083, EC 1.13.11.79). Catalysed by 5,6-dimethylbenzimidazole synthase: bluB (BGL_1c06890).
  Biopterin => 7,8-Dihydrobiopterin. 7,8-Dihydrobiopterin + NADP+ <=> Biopterin + NADPH + H+ (R12644, EC 1.5.1.33). Catalysed by pteridine reductase: BGL_2c00750.
  7,8-Dihydrobiopterin => Tetrahydrobiopterin. Tetrahydrobiopterin + NADP+ <=> 7,8-Dihydrobiopterin + NADPH + H+ (R11765, EC 1.5.1.3, 1.5.1.33). Catalysed by dihydrofolate reductase: folA; pteridine reductase: BGL_2c00750.
  THF-polyglutamate <=> THF-polyglutamate. ATP + THF-polyglutamate(n) + L-Glutamate <=> ADP + Orthophosphate + THF-polyglutamate(n+1) (R04241, EC 6.3.2.17). Catalysed by dihydrofolate synthase / folylpolyglutamate synthase: folC.

Other genes on the map
  BGL_2c23690: hypothetical protein [K24843]

Modules complete in this genome
  Tetrahydrofolate biosynthesis, GTP => THF (M00126)
  Adenine ribonucleotide biosynthesis, IMP => ADP,ATP (M00049)
  Pyrimidine ribonucleotide biosynthesis, UMP => UDP/UTP,CDP/CTP (M00052)
  NAD biosynthesis, aspartate => quinolinate => NAD (M00115)
  Ubiquinone biosynthesis, prokaryotes, chorismate (+ polyprenyl-PP) => ubiquinol (M00117)
  Glutathione biosynthesis, glutamate => glutathione (M00118)
  Pantothenate biosynthesis, valine/L-aspartate => pantothenate (M00119)
  Coenzyme A biosynthesis, pantothenate => CoA (M00120)
  Heme biosynthesis, plants and bacteria, glutamate => heme (M00121)
  Cobalamin biosynthesis, cobyrinate a,c-diamide => cobalamin (M00122)
  Biotin biosynthesis, pimeloyl-ACP/CoA => biotin (M00123)
  Lipoic acid biosynthesis, plants and bacteria, octanoyl-ACP => dihydrolipoyl-E2/H (M00881)
  Molybdenum cofactor biosynthesis, GTP => molybdenum cofactor (M00880)
  Cobalamin biosynthesis, aerobic, uroporphyrinogen III => precorrin 2 => cobyrinate a,c-diamide (M00925)
  Ubiquinone biosynthesis, O2-independent, prokaryotes, chorismate (+ polyprenyl-PP) => ubiquinol (M00989)
